Valine, leucine, and isoleucine metabolism in an organism or community that the file does not name
Subsystem of iFX1172 (FengxuSysbio/eciFX1172), a genome-scale metabolic model of an organism or community that the file does not name. It holds 15 reactions and 9 genes.
The model file names no subsystems; reactions are grouped by the subsystem or pathway that their identifiers have in BiGG, VMH, KEGG or MetaCyc, so a group may be only a fragment of its pathway.

1. 3-hydroxyisobutyryl-CoA hydrolase (3HBCOAHL), EC 3.1.2.4
   (S)-3-Hydroxyisobutyryl-CoA + H2O => (S)-3-Hydroxyisobutyrate + CoA + H+  (cytoplasm)
   Note: Added via addRxnsGenesMets()

2. 2-aceto-2-hydroxybutanoate synthase (ACHBS), EC 2.2.1.6
   2-Oxobutanoate + H+ + Pyruvate => (S)-2-Aceto-2-hydroxybutanoate + CO2  (cytoplasm)
   Genes: GA0070618_0618 and GA0070618_0617
   Note: Included by getModelFromHomology

3. ketol-acid reductoisomerase (2-Aceto-2-hydroxybutanoate) (KARA2), EC 1.1.1.86
   (S)-2-Aceto-2-hydroxybutanoate + H+ + NADPH => (R)-2,3-Dihydroxy-3-methylpentanoate + NADP+  (cytoplasm)
   Genes: GA0070618_0616
   Note: Included by getModelFromHomology

4. Dihydroxy-acid dehydratase (2,3-dihydroxy-3-methylpentanoate) (DHAD2), EC 4.2.1.9
   (R)-2,3-Dihydroxy-3-methylpentanoate => (S)-3-Methyl-2-oxopentanoate + H2O  (cytoplasm)
   Genes: GA0070618_0620
   Note: Included by getModelFromHomology

5. acetolactate synthase (ACLS), EC 2.2.1.6
   H+ + 2 Pyruvate => (S)-2-Acetolactate + CO2  (cytoplasm)
   Genes: GA0070618_0618 and GA0070618_0617
   Note: Included by getModelFromHomology

6. dihydroxy-acid dehydratase (2,3-dihydroxy-3-methylbutanoate) (DHAD1), EC 4.2.1.9
   (R)-2,3-Dihydroxy-3-methylbutanoate => 3-Methyl-2-oxobutanoate + H2O  (cytoplasm)
   Genes: GA0070618_0620
   Note: Included by getModelFromHomology

7. 3-isopropylmalate dehydrogenase (IPMD), EC 1.1.1.85
   3-Carboxy-2-hydroxy-4-methylpentanoate + NAD+ => 3-Carboxy-4-methyl-2-oxopentanoate + H+ + NADH  (cytoplasm)
   Genes: GA0070618_0612
   Note: Included by getModelFromHomology

8. 2-Oxo-4-methyl-3-carboxypentanoate decarboxylation (OMCDC), EC 1.1.1.85
   3-Carboxy-4-methyl-2-oxopentanoate + H+ => 4-Methyl-2-oxopentanoate + CO2  (cytoplasm)
   Genes: GA0070618_0612
   Note: Included by getModelFromHomology

9. 3-isopropylmalate dehydratase (IPPMIa), EC 4.2.1.33
   3-Carboxy-2-hydroxy-4-methylpentanoate => 2-Isopropylmaleate + H2O  (cytoplasm)
   Genes: GA0070618_0589 and GA0070618_0588
   Note: Included by getModelFromHomology

10. 2-isopropylmalate hydratase (IPPMIb), EC 4.2.1.33
   2-Isopropylmaleate + H2O => 3-Carboxy-3-hydroxy-4-methylpentanoate  (cytoplasm)
   Genes: GA0070618_0589 and GA0070618_0588
   Note: Included by getModelFromHomology

11. 2,3-dihydroxy-isovalerate:NADP+ oxidoreductase (isomerizing);(R)-2,3-dihydroxy-3-methylbutanoate isomeroreductase (KARA1), EC 1.1.1.86
   (R)-2,3-Dihydroxy-3-methylbutanoate + NADP+ => (S)-2-Acetolactate + H+ + NADPH  (cytoplasm)
   Genes: GA0070618_0616
   Note: Included by getModelFromHomology

12. L-leucine:NAD+ oxidoreductase (deaminating) (LLEUDr), EC 1.4.1.9
   H2O + L-Leucine + NAD+ => 4-Methyl-2-oxopentanoate + H+ + NADH + Ammonium  (cytoplasm)
   Genes: GA0070618_1787
   Note: Included by getModelFromHomology

13. methylmalonate-semialdehyde dehydrogenase (MMSAD1), EC 1.2.1.27
   CPD-12179 + CoA + H2O + NAD+ => H+ + Bicarbonate + NADH + Propanoyl-CoA  (cytoplasm)
   Genes: GA0070618_4740
   Note: Included by getModelFromHomology

14. valine dehydrogenase (NAD, irreversible) (VALDHr), EC 1.4.1.23
   H2O + NAD+ + L-Valine => 3-Methyl-2-oxobutanoate + H+ + NADH + Ammonium  (cytoplasm)
   Genes: GA0070618_1787
   Note: Included by getModelFromHomology

15. valinemdashpyruvate aminotransferase (VPAMTr), EC 2.6.1.66
   Pyruvate + L-Valine => 3-Methyl-2-oxobutanoate + L-Alanine  (cytoplasm)